Pathway: One carbon pool by folate - Chlamydia trachomatis E/SotonE4
KEGG pathway ctre00670
Organism: Chlamydia trachomatis E/SotonE4 (Prokaryotes > Bacteria > Chlamydiota > Chlamydia)
The steps and any description are KEGG's general ones. This genome's genes are matched to them by orthology.
Class: Metabolism > Metabolism of cofactors and vitamins

## C1-unit interconversion, prokaryotes (module M00140, partly present)
1) Tetrahydrofolate <=> 5,10-Methylenetetrahydrofolate. 5,10-Methylenetetrahydrofolate + Glycine + H2O <=> Tetrahydrofolate + L-Serine (R00945, EC 2.1.2.1). Catalysed by glycine hydroxymethyltransferase: SOTONE4_00456.
2) 5,10-Methylenetetrahydrofolate <=> 5,10-Methenyltetrahydrofolate. 5,10-Methylenetetrahydrofolate + NADP+ <=> 5,10-Methenyltetrahydrofolate + NADPH (R01220, EC 1.5.1.5). Catalysed by methylenetetrahydrofolate dehydrogenase (NADP+) / methenyltetrahydrofolate cyclohydrolase: SOTONE4_00082.
3) 5,10-Methenyltetrahydrofolate <=> 10-Formyltetrahydrofolate. 5,10-Methenyltetrahydrofolate + H2O <=> 10-Formyltetrahydrofolate + H+ (R01655, EC 3.5.4.9). Catalysed by methylenetetrahydrofolate dehydrogenase (NADP+) / methenyltetrahydrofolate cyclohydrolase: SOTONE4_00082.
4) 10-Formyltetrahydrofolate <=> Tetrahydrofolate. Reaction R00943. No gene is listed for this step.

## Further reactions
* Dihydrofolate <=> Tetrahydrofolate. Tetrahydrofolate + NAD+ <=> Dihydrofolate + NADH + H+ (R00936, EC 1.5.1.3). Catalysed by dihydrofolate reductase: SOTONE4_00647.
* Dihydrofolate <=> Tetrahydrofolate. Tetrahydrofolate + NADP+ <=> Dihydrofolate + NADPH + H+ (R00939, EC 1.5.1.3). Catalysed by dihydrofolate reductase: SOTONE4_00647.
* Folinic acid => 5,10-Methenyltetrahydrofolate. ATP + Folinic acid + H+ <=> ADP + Orthophosphate + 5,10-Methenyltetrahydrofolate (R02301, EC 6.3.3.2). Catalysed by 5-formyltetrahydrofolate cyclo-ligase: SOTONE4_00686.
* Folate => Tetrahydrofolate. Tetrahydrofolate + 2 NAD+ <=> Folate + 2 NADH + 2 H+ (R00937, EC 1.5.1.3). Catalysed by dihydrofolate reductase: SOTONE4_00647.
* Folate => Tetrahydrofolate. Tetrahydrofolate + 2 NADP+ <=> Folate + 2 NADPH + 2 H+ (R00940, EC 1.5.1.3). Catalysed by dihydrofolate reductase: SOTONE4_00647.
* Folate <=> Dihydrofolate. Dihydrofolate + NAD+ <=> Folate + NADH + H+ (R02235, EC 1.5.1.3). Catalysed by dihydrofolate reductase: SOTONE4_00647.
* Folate <=> Dihydrofolate. Dihydrofolate + NADP+ <=> Folate + NADPH + H+ (R02236, EC 1.5.1.3). Catalysed by dihydrofolate reductase: SOTONE4_00647.

## Other genes on the map
* SOTONE4_00290: glycine cleavage system protein H [K02437]
* SOTONE4_00589: dihydrolipoamide dehydrogenase [K00382; EC 1.8.1.4]

## Compounds on the reference map, across all species
ATP; S-Adenosyl-L-methionine; S-Adenosyl-L-homocysteine; Glycine; L-Serine; L-Methionine; L-Cysteine; Tetrahydrofolate; Choline; 5,10-Methylenetetrahydrofolate; L-Homocysteine; Adenosine; Sarcosine; 10-Formyltetrahydrofolate; dTMP; dUMP; Dihydrofolate; 5-Methyltetrahydrofolate; 5,10-Methenyltetrahydrofolate; Folate; Betaine aldehyde; 5-Formiminotetrahydrofolate; Betaine; N,N-Dimethylglycine; L-Cystathionine; Folinic acid

## Related pathways
* Glycine, serine and threonine metabolism; Cysteine and methionine metabolism; Folate biosynthesis
